Cardiolipin Biosynthesis CL(a-13:0/14:0/i-16:0/i-19:0) (SMP0675535)

Organism: Rattus norvegicus
Category: Metabolite Pathway / Metabolic
Propagated by homology from SMP0230808

Description
Cardiolipin (CL) is an important component of the inner mitochondrial membrane where it constitutes about 20% of the total lipid composition. It is essential for the optimal function of numerous enzymes that are involved in mitochondrial energy metabolism (Wikipedia). Cardiolipin biosynthesis occurs mainly in the mitochondria, but there also exists an alternative synthesis route for CDP-diacylglycerol that takes place in the endoplasmic reticulum. This second route may supplement this pathway. All membrane-localized enzymes are coloured dark green in the image. First, dihydroxyacetone phosphate (or glycerone phosphate) from glycolysis is used by the cytosolic enzyme glycerol-3-phosphate dehydrogenase [NAD(+)] to synthesize sn-glycerol 3-phosphate. Second, the mitochondrial outer membrane enzyme glycerol-3-phosphate acyltransferase esterifies an acyl-group to the sn-1 position of sn-glycerol 3-phosphate to form 1-acyl-sn-glycerol 3-phosphate (lysophosphatidic acid or LPA). Third, the enzyme 1-acyl-sn-glycerol-3-phosphate acyltransferase converts LPA into phosphatidic acid (PA or 1,2-diacyl-sn-glycerol 3-phosphate) by esterifying an acyl-group to the sn-2 position of the glycerol backbone. PA is then transferred to the inner mitochondrial membrane to continue cardiolipin synthesis. Fourth, magnesium-dependent phosphatidate cytidylyltransferase catalyzes the conversion of PA into CDP-diacylglycerol. Fifth, CDP-diacylglycerol--glycerol-3-phosphate 3-phosphatidyltransferase synthesizes phosphatidylglycerophosphate (PGP). Sixth, phosphatidylglycerophosphatase and protein-tyrosine phosphatase dephosphorylates PGP to form phosphatidylglycerol (PG). Last, cardiolipin synthase catalyzes the synthesis of cardiolipin by transferring a phosphatidyl group from a second CDP-diacylglycerol to PG. It requires a divalent metal cation cofactor.

References
PMID 15057822, PMID 22673903, PMID 15489334, PMID 15632090